Glycine, serine and threonine metabolism - Pseudomonas chlororaphis subsp. piscium
KEGG pathway pchp00260
Organism: Pseudomonas chlororaphis subsp. piscium (Prokaryotes > Bacteria > other Gammaproteobacteria > Pseudomonas)
Projected from a reference pathway through KEGG orthologs, so not all of it need apply to this organism.
Only part of this genome's gene assignments is listed here.
Class: Metabolism > Amino acid metabolism

Betaine degradation, bacteria, betaine => pyruvate (module M00975, complete in this genome)
Step 1: Betaine => N,N-Dimethylglycine. Betaine + NADH + H+ + Oxygen <=> N,N-Dimethylglycine + NAD+ + Formaldehyde + H2O (R13016, EC 1.14.13.251). Catalysed by glycine betaine monooxygenase A: C4K32_5819; glycine betaine monooxygenase B: C4K32_5817.
Step 2: N,N-Dimethylglycine => Sarcosine. N,N-Dimethylglycine + 2 Oxidized ferredoxin + H2O <=> Sarcosine + Formaldehyde + 2 Reduced ferredoxin + 2 H+ (R13028, EC 1.5.7.3). Catalysed by N,N-dimethylglycine/sarcosine dehydrogenase: C4K32_5824; N,N-dimethylglycine/sarcosine dehydrogenase ferredoxin subunit: C4K32_5823; N,N-dimethylglycine/sarcosine catabolism electron transfer flavoprotein subunit alpha: C4K32_5822; N,N-dimethylglycine/sarcosine catabolism electron transfer flavoprotein subunit beta: C4K32_5821.
Step 3: Sarcosine => Glycine. Sarcosine + H2O + Oxygen <=> Glycine + Formaldehyde + Hydrogen peroxide (R00610, EC 1.5.3.1). Catalysed by sarcosine oxidase: C4K32_2316; sarcosine oxidase, subunit alpha: C4K32_5810; sarcosine oxidase, subunit beta: C4K32_5812; sarcosine oxidase, subunit delta: C4K32_5811; sarcosine oxidase, subunit gamma: C4K32_5809. Alternatively: Sarcosine + Tetrahydrofolate + Oxygen <=> Glycine + 5,10-Methylenetetrahydrofolate + Hydrogen peroxide (R12967, EC 1.5.3.24). Catalysed by sarcosine oxidase, subunit alpha: C4K32_5810; sarcosine oxidase, subunit beta: C4K32_5812; sarcosine oxidase, subunit delta: C4K32_5811; sarcosine oxidase, subunit gamma: C4K32_5809. Alternatively: Sarcosine + 2 Oxidized ferredoxin + H2O <=> Glycine + Formaldehyde + 2 Reduced ferredoxin + 2 H+ (R13029, EC 1.5.7.3). Catalysed by N,N-dimethylglycine/sarcosine dehydrogenase: C4K32_5824; N,N-dimethylglycine/sarcosine dehydrogenase ferredoxin subunit: C4K32_5823; N,N-dimethylglycine/sarcosine catabolism electron transfer flavoprotein subunit alpha: C4K32_5822; N,N-dimethylglycine/sarcosine catabolism electron transfer flavoprotein subunit beta: C4K32_5821.
Step 4: Glycine <=> L-Serine. 5,10-Methylenetetrahydrofolate + Glycine + H2O <=> Tetrahydrofolate + L-Serine (R00945, EC 2.1.2.1). Catalysed by glycine hydroxymethyltransferase: C4K32_3169.
Step 5: L-Serine => Pyruvate. L-Serine <=> Pyruvate + Ammonia (R00220, EC 4.3.1.17, 4.3.1.19). Catalysed by L-serine/L-threonine ammonia-lyase: C4K32_2766.

Threonine biosynthesis, aspartate => homoserine => threonine (module M00018, complete in this genome)
Step 1: L-Aspartate => 4-Phospho-L-aspartate. ATP + L-Aspartate <=> ADP + 4-Phospho-L-aspartate (R00480, EC 2.7.2.4). Catalysed by aspartate kinase: C4K32_4684.
Step 2: 4-Phospho-L-aspartate => L-Aspartate 4-semialdehyde. L-Aspartate 4-semialdehyde + Orthophosphate + NADP+ <=> 4-Phospho-L-aspartate + NADPH + H+ (R02291, EC 1.2.1.11). Catalysed by aspartate-semialdehyde dehydrogenase: C4K32_2105.
Step 3: L-Aspartate 4-semialdehyde <=> L-Homoserine. L-Homoserine + NAD+ <=> L-Aspartate 4-semialdehyde + NADH + H+ (R01773, EC 1.1.1.3). Catalysed by homoserine dehydrogenase: C4K32_1173. Alternatively: L-Homoserine + NADP+ <=> L-Aspartate 4-semialdehyde + NADPH + H+ (R01775, EC 1.1.1.3). Catalysed by homoserine dehydrogenase: C4K32_1173.
Step 4: L-Homoserine => O-Phospho-L-homoserine. ATP + L-Homoserine <=> ADP + O-Phospho-L-homoserine (R01771, EC 2.7.1.39). Catalysed by phosphoserine / homoserine phosphotransferase: C4K32_1944; homoserine kinase type II: C4K32_0079.
Step 5: O-Phospho-L-homoserine => L-Threonine. O-Phospho-L-homoserine + H2O <=> L-Threonine + Orthophosphate (R01466, EC 4.2.3.1). Catalysed by threonine synthase: C4K32_1174.

Cysteine biosynthesis, homocysteine + serine => cysteine (module M00338, complete in this genome)
Step 1: L-Serine + L-Homocysteine => L-Cystathionine. L-Serine + L-Homocysteine <=> L-Cystathionine + H2O (R01290, EC 4.2.1.22). Catalysed by cystathionine beta-synthase: C4K32_1812.
Step 2: L-Cystathionine <=> L-Cysteine. L-Cystathionine + H2O <=> L-Cysteine + Ammonia + 2-Oxobutanoate (R01001, EC 4.4.1.1). Catalysed by cystathionine gamma-lyase: C4K32_1811.

Serine biosynthesis, glycerate-3P => serine (module M00020, partly present)
Step 1: 3-Phospho-D-glycerate <=> 3-Phosphonooxypyruvate. Reaction R01513.
Step 2: 3-Phosphonooxypyruvate <=> O-Phospho-L-serine. O-Phospho-L-serine + 2-Oxoglutarate <=> 3-Phosphonooxypyruvate + L-Glutamate (R04173, EC 2.6.1.52). Catalysed by phosphoserine aminotransferase: C4K32_4492.
Step 3: O-Phospho-L-serine => L-Serine. O-Phospho-L-serine + H2O <=> L-Serine + Orthophosphate (R00582, EC 3.1.3.3). Catalysed by phosphoserine phosphatase: C4K32_0559; phosphoserine / homoserine phosphotransferase: C4K32_1944.

Glycine cleavage system (module M00621, partly present)
Step 1: Glycine + Lipoylprotein <=> [Protein]-S8-aminomethyldihydrolipoyllysine + CO2 (R03425, EC 1.4.4.2). Catalysed by glycine cleavage system P protein (glycine dehydrogenase): C4K32_4829.
Step 2: [Protein]-S8-aminomethyldihydrolipoyllysine + Tetrahydrofolate => Dihydrolipoylprotein + 5,10-Methylenetetrahydrofolate + Ammonia. Reaction R04125.
Step 3: Dihydrolipoylprotein => Lipoylprotein. Dihydrolipoylprotein + NAD+ <=> Lipoylprotein + NADH + H+ (R03815, EC 1.8.1.4). Catalysed by dihydrolipoyl dehydrogenase: C4K32_1800, C4K32_2458, C4K32_6268.
Step 4: From the substrate of step 2: Glycine + Tetrahydrofolate => Ammonia + 5,10-Methylenetetrahydrofolate. Glycine + Tetrahydrofolate + NAD+ <=> 5,10-Methylenetetrahydrofolate + Ammonia + CO2 + NADH + H+ (R01221, EC 1.4.1.27). Catalysed by glycine cleavage system P protein (glycine dehydrogenase): C4K32_4829; dihydrolipoyl dehydrogenase: C4K32_1800, C4K32_2458, C4K32_6268.

Further reactions
- L-Aspartate 4-semialdehyde => L-2,4-Diaminobutanoate. L-Glutamate + L-Aspartate 4-semialdehyde <=> 2-Oxoglutarate + L-2,4-Diaminobutanoate (R06977, EC 2.6.1.76). Catalysed by diaminobutyrate-2-oxoglutarate transaminase: C4K32_4350.
- Choline => Betaine aldehyde. Choline + Acceptor <=> Betaine aldehyde + Reduced acceptor (R01025, EC 1.1.99.1). Catalysed by choline dehydrogenase: C4K32_5847.
- Aminoacetone => Methylglyoxal. Aminoacetone + H2O + Oxygen <=> Methylglyoxal + Ammonia + Hydrogen peroxide (R02529, EC 1.4.3.4). Catalysed by monoamine oxidase: C4K32_3146, C4K32_3217.
- Glycine => Guanidinoacetate. L-Arginine + Glycine <=> L-Ornithine + Guanidinoacetate (R00565, EC 2.1.4.1). Catalysed by glycine amidinotransferase: C4K32_1777.
- L-Allothreonine => L-2-Amino-3-oxobutanoic acid. L-Allothreonine + NADP+ <=> L-2-Amino-3-oxobutanoic acid + NADPH + H+ (R10851, EC 1.1.1.381). Catalysed by 3-hydroxy acid dehydrogenase / malonic semialdehyde reductase: C4K32_0616.
- L-Threonine => 2-Oxobutanoate. L-Threonine <=> 2-Oxobutanoate + Ammonia (R00996, EC 4.3.1.19). Catalysed by L-serine/L-threonine ammonia-lyase: C4K32_2766.
- L-Serine <=> D-Serine (R00589, EC 5.1.1.10). Catalysed by amino-acid racemase: C4K32_2898.
- D-Serine <=> Pyruvate. D-Serine <=> Pyruvate + Ammonia (R00221, EC 4.3.1.18). Catalysed by D-serine dehydratase: C4K32_2365.
- L-Serine => L-Cysteine. L-Serine + Hydrogen sulfide <=> L-Cysteine + H2O (R00891, EC 4.2.1.22). Catalysed by cystathionine beta-synthase: C4K32_1812.
- L-Serine => Phosphatidylserine. CDP-diacylglycerol + L-Serine <=> CMP + Phosphatidylserine (R01800, EC 2.7.8.8). Catalysed by CDP-diacylglycerol---serine O-phosphatidyltransferase: C4K32_3400; CDP-diacylglycerol---serine O-phosphatidyltransferase: C4K32_5322.
- L-Serine => L-Tryptophan. L-Serine + Indoleglycerol phosphate <=> L-Tryptophan + D-Glyceraldehyde 3-phosphate + H2O (R02722, EC 4.2.1.20). Catalysed by tryptophan synthase alpha chain: C4K32_0035; tryptophan synthase beta chain: C4K32_0036.
- D-Glycerate <=> Hydroxypyruvate. D-Glycerate + NAD+ <=> Hydroxypyruvate + NADH + H+ (R01388, EC 1.1.1.29, 1.1.1.81). Catalysed by glycerate dehydrogenase: C4K32_5194; glyoxylate/hydroxypyruvate/2-ketogluconate reductase: C4K32_1076; glyoxylate/hydroxypyruvate reductase: C4K32_4312.
- D-Glycerate <=> Hydroxypyruvate. D-Glycerate + NADP+ <=> Hydroxypyruvate + NADPH + H+ (R01392, EC 1.1.1.79, 1.1.1.81). Catalysed by glyoxylate/hydroxypyruvate/2-ketogluconate reductase: C4K32_1076; glyoxylate/hydroxypyruvate reductase: C4K32_4312.
- D-Glycerate => 2-Phospho-D-glycerate. D-Glycerate + ATP <=> 2-Phospho-D-glycerate + ADP (R08572, EC 2.7.1.165). Catalysed by glycerate 2-kinase: C4K32_3454; glycerate 2-kinase: C4K32_1767.
- 2-Phospho-D-glycerate <=> 3-Phospho-D-glycerate (R01518, EC 5.4.2.12). Catalysed by 2,3-bisphosphoglycerate-independent phosphoglycerate mutase: C4K32_0380.

Modules complete in this genome
- Cysteine biosynthesis, homocysteine + serine => cysteine (M00338)
- Threonine biosynthesis, aspartate => homoserine => threonine (M00018)
- Betaine degradation, bacteria, betaine => pyruvate (M00975)
